# Biosynthesis of secondary metabolites - Stutzerimonas kunmingensis (part 2 of 3)
KEGG pathway pkg01110
Organism: Stutzerimonas kunmingensis (Prokaryotes > Bacteria > other Gammaproteobacteria > Stutzerimonas)
Derived from the reference map by orthology, which does not show that the pathway is active here.

[Leucine biosynthesis, 2-oxoisovalerate => 2-oxoisocaproate (module M00432, complete in this genome)]
3. (2R,3S)-3-Isopropylmalate => 4-Methyl-2-oxopentanoate. (2R,3S)-3-Isopropylmalate + NAD+ <=> (2S)-2-Isopropyl-3-oxosuccinate + NADH + H+ (R04426, EC 1.1.1.85). Catalysed by 3-isopropylmalate dehydrogenase: leuB (LW136_10110). Then: 4-Methyl-2-oxopentanoate + CO2 <=> (2S)-2-Isopropyl-3-oxosuccinate (R01652). Non-enzymatic.

[dTDP-L-Rha biosynthesis, Glc-1P => dTDP-L-Rha (module M00793, complete in this genome)]
1. D-Glucose 1-phosphate <=> dTDP-glucose. dTTP + D-Glucose 1-phosphate <=> Diphosphate + dTDP-glucose (R02328, EC 2.7.7.24). Catalysed by glucose-1-phosphate thymidylyltransferase: rfbA (LW136_22005).
2. dTDP-glucose <=> dTDP-4-oxo-6-deoxy-D-glucose. dTDP-glucose <=> dTDP-4-oxo-6-deoxy-D-glucose + H2O (R06513, EC 4.2.1.46). Catalysed by dTDP-glucose 4,6-dehydratase: rfbB (LW136_22000).
3. dTDP-4-oxo-6-deoxy-D-glucose <=> dTDP-4-dehydro-beta-L-rhamnose (R06514, EC 5.1.3.13). Catalysed by dTDP-4-dehydrorhamnose 3,5-epimerase: rfbC (LW136_22010).
4. dTDP-4-dehydro-beta-L-rhamnose <=> dTDP-L-rhamnose. dTDP-L-rhamnose + NADP+ <=> dTDP-4-dehydro-beta-L-rhamnose + NADPH + H+ (R02777, EC 1.1.1.133). Catalysed by dTDP-4-dehydrorhamnose reductase: rfbD (LW136_04820), LW136_18620, rfbD (LW136_22015).

[Zeaxanthin biosynthesis, lycopene => beta-carotene => zeaxanthin (module M01045, complete in this genome)]
1. Lycopene <=> gamma-Carotene (R05341, EC 5.5.1.19). Catalysed by lycopene beta-cyclase: crtY (LW136_02060).
2. gamma-Carotene <=> beta-Carotene (R03824, EC 5.5.1.19). Catalysed by lycopene beta-cyclase: crtY.
3. beta-Carotene <=> beta-Cryptoxanthin. beta-Carotene + 2 Reduced ferredoxin + H+ + Oxygen <=> beta-Cryptoxanthin + 2 Oxidized ferredoxin + H2O (R07558, EC 1.14.15.24). Catalysed by beta-carotene 3-hydroxylase: LW136_02075.
4. beta-Cryptoxanthin <=> Zeaxanthin. beta-Cryptoxanthin + 2 Reduced ferredoxin + H+ + Oxygen <=> Zeaxanthin + 2 Oxidized ferredoxin + H2O (R07559, EC 1.14.15.24). Catalysed by beta-carotene 3-hydroxylase: LW136_02075.

[Phenylalanine biosynthesis, chorismate => phenylpyruvate => phenylalanine (module M00024, complete in this genome)]
1. Chorismate <=> Prephenate (R01715, EC 5.4.99.5). Catalysed by chorismate mutase / prephenate dehydratase: pheA (LW136_13060).
2. Prephenate <=> Phenylpyruvate. Prephenate <=> Phenylpyruvate + H2O + CO2 (R01373, EC 4.2.1.51). Catalysed by chorismate mutase / prephenate dehydratase: pheA.
3. Phenylpyruvate <=> L-Phenylalanine. L-Phenylalanine + 2-Oxoglutarate <=> Phenylpyruvate + L-Glutamate (R00694, EC 2.6.1.1, 2.6.1.57, 2.6.1.9). Catalysed by aspartate aminotransferase: LW136_03495; histidinol-phosphate aminotransferase: hisC; aromatic-amino-acid transaminase: LW136_06195.

[C10-C20 isoprenoid biosynthesis, bacteria (module M00364, complete in this genome)]
1. Dimethylallyl diphosphate + Isopentenyl diphosphate <=> Geranyl diphosphate. Dimethylallyl diphosphate + Isopentenyl diphosphate <=> Diphosphate + Geranyl diphosphate (R01658, EC 2.5.1.1). Catalysed by geranylgeranyl diphosphate synthase, type II: LW136_02045, LW136_02820.
2. Geranyl diphosphate + Isopentenyl diphosphate <=> trans,trans-Farnesyl diphosphate. Geranyl diphosphate + Isopentenyl diphosphate <=> Diphosphate + trans,trans-Farnesyl diphosphate (R02003, EC 2.5.1.10). Catalysed by geranylgeranyl diphosphate synthase, type II: LW136_02045, LW136_02820.
3. trans,trans-Farnesyl diphosphate + Isopentenyl diphosphate <=> Geranylgeranyl diphosphate. trans,trans-Farnesyl diphosphate + Isopentenyl diphosphate <=> Diphosphate + Geranylgeranyl diphosphate (R02061, EC 2.5.1.29). Catalysed by geranylgeranyl diphosphate synthase, type II: LW136_02045, LW136_02820.

[Tyrosine biosynthesis, chorismate => arogenate => tyrosine (module M00040, complete in this genome)]
1. Chorismate <=> Prephenate. Reaction R01715 (pheA), as in step 1 of module M00024.
2. Prephenate <=> L-Arogenate. Oxaloacetate + L-Arogenate <=> L-Aspartate + Prephenate (R01731, EC 2.6.1.57). Catalysed by aromatic-amino-acid transaminase: LW136_06195.
3. L-Arogenate <=> L-Tyrosine. L-Arogenate + NAD+ <=> L-Tyrosine + CO2 + NADH + H+ (R00732, EC 1.3.1.43). Catalysed by cyclohexadieny/prephenate dehydrogenase / 3-phosphoshikimate 1-carboxyvinyltransferase: LW136_13050.

[Cysteine biosynthesis, serine => cysteine (module M00021, complete in this genome)]
1. L-Serine <=> O-Acetyl-L-serine. L-Serine + Acetyl-CoA <=> O-Acetyl-L-serine + CoA (R00586, EC 2.3.1.30). Catalysed by serine O-acetyltransferase: cysE (LW136_05980), cysE (LW136_06070).
2. O-Acetyl-L-serine + Hydrogen sulfide <=> L-Cysteine. O-Acetyl-L-serine + Hydrogen sulfide <=> L-Cysteine + Acetate (R00897, EC 2.5.1.47). Catalysed by cysteine synthase: cysK (LW136_13880).

[Lysine biosynthesis, DAP aminotransferase pathway, aspartate => lysine (module M00527, partly present)]
1. L-Aspartate <=> 4-Phospho-L-aspartate. Reaction R00480 (LW136_07790, LW136_21420), as in step 1 of module M00018.
2. 4-Phospho-L-aspartate <=> L-Aspartate 4-semialdehyde. Reaction R02291 (asd), as in step 2 of module M00018.
3. L-Aspartate 4-semialdehyde <=> (2S,4S)-4-Hydroxy-2,3,4,5-tetrahydrodipicolinate. L-Aspartate 4-semialdehyde + Pyruvate <=> (2S,4S)-4-Hydroxy-2,3,4,5-tetrahydrodipicolinate + H2O (R10147, EC 4.3.3.7). Catalysed by 4-hydroxy-tetrahydrodipicolinate synthase: dapA (LW136_15610).
4. (2S,4S)-4-Hydroxy-2,3,4,5-tetrahydrodipicolinate <=> 2,3,4,5-Tetrahydrodipicolinate. 2,3,4,5-Tetrahydrodipicolinate + NAD+ + H2O <=> (2S,4S)-4-Hydroxy-2,3,4,5-tetrahydrodipicolinate + NADH + H+ (R04198, EC 1.17.1.8). Catalysed by 4-hydroxy-tetrahydrodipicolinate reductase: dapB (LW136_04625). Alternatively: 2,3,4,5-Tetrahydrodipicolinate + NADP+ + H2O <=> (2S,4S)-4-Hydroxy-2,3,4,5-tetrahydrodipicolinate + NADPH + H+ (R04199, EC 1.17.1.8). Catalysed by 4-hydroxy-tetrahydrodipicolinate reductase: dapB.
5. 2,3,4,5-Tetrahydrodipicolinate <=> LL-2,6-Diaminoheptanedioate. Reaction R07613. No gene is listed for this step.
6. LL-2,6-Diaminoheptanedioate <=> meso-2,6-Diaminoheptanedioate (R02735, EC 5.1.1.7). Catalysed by diaminopimelate epimerase: dapF (LW136_19695).
7. meso-2,6-Diaminoheptanedioate <=> L-Lysine. meso-2,6-Diaminoheptanedioate <=> L-Lysine + CO2 (R00451, EC 4.1.1.20). Catalysed by diaminopimelate decarboxylase: lysA (LW136_19690).

[Glyoxylate cycle (module M00012, partly present)]
1. Acetyl-CoA + Oxaloacetate <=> Citrate. Citrate + CoA <=> Acetyl-CoA + H2O + Oxaloacetate (R00351, EC 2.3.3.1, 2.3.3.5). Catalysed by citrate synthase: gltA (LW136_10530); 2-methylcitrate synthase: prpC (LW136_11395).
2. Citrate <=> cis-Aconitate. Citrate <=> cis-Aconitate + H2O (R01325, EC 4.2.1.3). Catalysed by aconitate hydratase 2 / 2-methylisocitrate dehydratase: acnB (LW136_11450); aconitate hydratase A / 2-methylisocitrate dehydratase: acnA (LW136_10420).
3. cis-Aconitate <=> Isocitrate. Isocitrate <=> cis-Aconitate + H2O (R01900, EC 4.2.1.3). Catalysed by aconitate hydratase 2 / 2-methylisocitrate dehydratase: acnB; aconitate hydratase A / 2-methylisocitrate dehydratase: acnA.
4. Isocitrate <=> Glyoxylate. Isocitrate <=> Succinate + Glyoxylate (R00479, EC 4.1.3.1). Catalysed by isocitrate/methylisocitrate lyase: LW136_12910.
5. Acetyl-CoA + Glyoxylate <=> (S)-Malate. (S)-Malate + CoA <=> Acetyl-CoA + H2O + Glyoxylate (R00472, EC 2.3.3.9). Catalysed by malate synthase: LW136_01805, LW136_20070.
6. (S)-Malate <=> Oxaloacetate. Reaction R00342. No gene is listed for this step.

[Trehalose biosynthesis, D-glucose-1P => trehalose (module M00565, partly present)]
1. D-Glucose 1-phosphate <=> ADP-glucose. Reaction R00948. No gene is listed for this step.
2. ADP-glucose <=> Amylose. ADP-glucose + Amylose <=> ADP + Amylose (R02421, EC 2.4.1.21). Catalysed by starch synthase: glgA (LW136_12095).
3. Amylose <=> Starch (R02110, EC 2.4.1.18). Catalysed by 1,4-alpha-glucan branching enzyme: glgB (LW136_12165).
4. Starch <=> Maltodextrin. Starch + n H2O <=> (n+1) Maltodextrin (R11261, EC 3.2.1.68). Catalysed by isoamylase: glgX (LW136_12120).
5. Maltodextrin <=> 1-alpha-D-[(1->4)-alpha-D-Glucosyl](n-1)-alpha-D-glucopyranoside (R01824, EC 5.4.99.15). Catalysed by (1->4)-alpha-D-glucan 1-alpha-D-glucosylmutase: LW136_12110.
6. 1-alpha-D-[(1->4)-alpha-D-Glucosyl](n-1)-alpha-D-glucopyranoside <=> alpha,alpha-Trehalose. 1-alpha-D-[(1->4)-alpha-D-Glucosyl](n-1)-alpha-D-glucopyranoside + H2O <=> alpha,alpha-Trehalose + Maltodextrin (R11256, EC 3.2.1.141). Catalysed by maltooligosyltrehalose trehalohydrolase: treZ (LW136_12100).

[Ornithine-ammonia cycle (module M00978, partly present)]
1. Ammonia <=> L-Glutamine. ATP + L-Glutamate + Ammonia <=> ADP + Orthophosphate + L-Glutamine (R00253, EC 6.3.1.2). Catalysed by glutamine synthetase: glnT (LW136_11170), glnT (LW136_17830), glnA (LW136_20490), LW136_22125, LW136_22135.
2. L-Glutamine <=> Carbamoyl phosphate. 2 ATP + L-Glutamine + HCO3- + H2O <=> 2 ADP + Orthophosphate + L-Glutamate + Carbamoyl phosphate (R00575, EC 6.3.5.5). Catalysed by carbamoyl-phosphate synthase large subunit: carB (LW136_04635); carbamoyl-phosphate synthase small subunit: carA (LW136_04630).
3. Carbamoyl phosphate <=> L-Citrulline. Carbamoyl phosphate + L-Ornithine <=> Orthophosphate + L-Citrulline (R01398, EC 2.1.3.3). Catalysed by ornithine carbamoyltransferase: argF (LW136_06175).
4. L-Citrulline <=> N-(L-Arginino)succinate. ATP + L-Citrulline + L-Aspartate <=> AMP + Diphosphate + N-(L-Arginino)succinate (R01954, EC 6.3.4.5). Catalysed by argininosuccinate synthase: LW136_16265.
5. N-(L-Arginino)succinate <=> L-Arginine. N-(L-Arginino)succinate <=> Fumarate + L-Arginine (R01086, EC 4.3.2.1). Catalysed by argininosuccinate lyase: argH (LW136_19635).
6. L-Arginine <=> CO2 + Ammonia. Reaction R13308. No gene is listed for this step.

[Lutein biosynthesis, plants, lycopene => lutein (module M01040, partly present)]
1. Lycopene <=> delta-Carotene. Reaction R06963. No gene is listed for this step.
2. delta-Carotene <=> alpha-Carotene (R06962, EC 5.5.1.19). Catalysed by lycopene beta-cyclase: crtY.
3. alpha-Carotene <=> Zeinoxanthin. alpha-Carotene + 2 Reduced ferredoxin + H+ + Oxygen <=> Zeinoxanthin + 2 Oxidized ferredoxin + H2O (R07530, EC 1.14.15.24). Catalysed by beta-carotene 3-hydroxylase: LW136_02075.
4. Zeinoxanthin <=> Lutein. Reaction R07531. No gene is listed for this step.

[Further reactions]
3-Oxo-OPC8-CoA <=> OPC6-CoA. OPC6-CoA + Acetyl-CoA <=> CoA + 3-Oxo-OPC8-CoA (R07891, EC 2.3.1.16). Catalysed by acetyl-CoA acyltransferase: fadA (LW136_09850), LW136_14010.
3-Oxo-OPC6-CoA <=> OPC4-CoA. OPC4-CoA + Acetyl-CoA <=> CoA + 3-Oxo-OPC6-CoA (R07895, EC 2.3.1.16). Catalysed by acetyl-CoA acyltransferase: fadA, LW136_14010.
3-Oxo-OPC4-CoA <=> (+)-7-Isojasmonic acid CoA. (+)-7-Isojasmonic acid CoA + Acetyl-CoA <=> CoA + 3-Oxo-OPC4-CoA (R07899, EC 2.3.1.16). Catalysed by acetyl-CoA acyltransferase: fadA, LW136_14010.
Acetyl-CoA <=> Acetoacetyl-CoA. 2 Acetyl-CoA <=> CoA + Acetoacetyl-CoA (R00238, EC 2.3.1.16, 2.3.1.9). Catalysed by acetyl-CoA C-acetyltransferase: LW136_05175, LW136_10765; acetyl-CoA acyltransferase: fadA, LW136_14010.
trans-Anhydromevalonate 5-phosphate <=> Isopentenyl phosphate. trans-Anhydromevalonate 5-phosphate <=> Isopentenyl phosphate + CO2 (R12895, EC 4.1.1.126). Catalysed by flavin prenyltransferase: ubiX.
1,4-Dihydroxy-2-naphthoyl-CoA <=> 1,4-Dihydroxy-2-naphthoate. 1,4-Dihydroxy-2-naphthoyl-CoA + H2O <=> 1,4-Dihydroxy-2-naphthoate + CoA (R07262, EC 3.1.2.28). Catalysed by 1,4-dihydroxy-2-naphthoyl-CoA hydrolase: LW136_10660.
2-Phosphoglycolate <=> Glycolate. 2-Phosphoglycolate + H2O <=> Glycolate + Orthophosphate (R01334, EC 3.1.3.18). Catalysed by phosphoglycolate phosphatase: LW136_14770, LW136_19005.
Glycolate + Oxygen <=> Glyoxylate + Hydrogen peroxide (R00475, EC 1.1.3.15). Catalysed by glycolate dehydrogenase FAD-linked subunit: glcD (LW136_20090); glycolate dehydrogenase FAD-binding subunit: glcE (LW136_20085); glycolate dehydrogenase iron-sulfur subunit: glcF (LW136_20080).
Hydrogen peroxide <=> Oxygen. 2 Hydrogen peroxide <=> Oxygen + 2 H2O (R00009, EC 1.11.1.6). Catalysed by catalase: LW136_18650, katE (LW136_22270).
Glyoxylate + L-Glutamate <=> 2-Oxoglutarate + Glycine. Glycine + 2-Oxoglutarate <=> Glyoxylate + L-Glutamate (R00372, EC 2.6.1.-). Catalysed by 2-aminoadipate transaminase: LW136_13030.
Glycine <=> L-Serine. 5,10-Methylenetetrahydrofolate + Glycine + H2O <=> Tetrahydrofolate + L-Serine (R00945, EC 2.1.2.1). Catalysed by glycine hydroxymethyltransferase: LW136_17590.
Hydroxypyruvate <=> D-Glycerate. D-Glycerate + NAD+ <=> Hydroxypyruvate + NADH + H+ (R01388, EC 1.1.1.29). Catalysed by glycerate dehydrogenase: LW136_16695.
Glycine <=> Ammonia. Glycine + Tetrahydrofolate + NAD+ <=> 5,10-Methylenetetrahydrofolate + Ammonia + CO2 + NADH + H+ (R01221, EC 1.4.1.27). Catalysed by glycine cleavage system P protein (glycine dehydrogenase): gcvP (LW136_00980); dihydrolipoyl dehydrogenase: lpdA (LW136_10565); glycine cleavage system T protein (aminomethyltransferase): gcvT (LW136_00970); glycine cleavage system H protein: gcvH (LW136_00975), LW136_21510.
1,4-Dihydroxy-2-naphthoate + all-trans-Polyprenyl diphosphate <=> Demethylmenaquinol. all-trans-Polyprenyl diphosphate + 1,4-Dihydroxy-2-naphthoate <=> Demethylmenaquinol + Diphosphate + CO2 (R10757, EC 2.5.1.74). Catalysed by 1,4-dihydroxy-2-naphthoate polyprenyltransferase: LW136_05855.
Demethylmenaquinol <=> Menaquinol. Demethylmenaquinol + S-Adenosyl-L-methionine <=> Menaquinol + S-Adenosyl-L-homocysteine (R09736, EC 2.1.1.163). Catalysed by demethylmenaquinone methyltransferase / 2-methoxy-6-polyprenyl-1,4-benzoquinol methylase: ubiE.
D-Fructose 6-phosphate <=> D-Mannose 6-phosphate. D-Mannose 6-phosphate <=> D-Fructose 6-phosphate (R00772, EC 5.3.1.8). Catalysed by mannose-1-phosphate guanylyltransferase / mannose-6-phosphate isomerase: LW136_16450.
D-Mannose 6-phosphate <=> D-Mannose 1-phosphate (R01818, EC 5.4.2.8). Catalysed by phosphomannomutase / phosphoglucomutase: algC (LW136_19900).
D-Mannose 1-phosphate <=> GDP-mannose. GTP + D-Mannose 1-phosphate <=> Diphosphate + GDP-mannose (R00885, EC 2.7.7.13). Catalysed by mannose-1-phosphate guanylyltransferase / mannose-6-phosphate isomerase: LW136_16450.
Anthraniloyl-CoA <=> 2-Methylquinolin-4-ol. Anthraniloyl-CoA + 2 Malonyl-CoA <=> 2-Methylquinolin-4-ol + 3 CO2 + 3 CoA (R12049, EC 2.3.1.-). Catalysed by acyl carrier protein: LW136_08330, acpP (LW136_14730), LW136_19320, LW136_19325.
Indoleglycerol phosphate <=> Indole. Indoleglycerol phosphate <=> Indole + D-Glyceraldehyde 3-phosphate (R02340, EC 4.2.1.20). Catalysed by tryptophan synthase alpha chain: trpA; tryptophan synthase beta chain: trpB.
L-Methionine <=> S-Adenosyl-L-methionine. Orthophosphate + Diphosphate + S-Adenosyl-L-methionine <=> ATP + L-Methionine + H2O (R00177, EC 2.5.1.6). Catalysed by S-adenosylmethionine synthetase: metK (LW136_01650).
Canthaxanthin <=> Phoenicoxanthin. Canthaxanthin + 2 Reduced ferredoxin + H+ + Oxygen <=> Phoenicoxanthin + 2 Oxidized ferredoxin + H2O (R07568, EC 1.14.15.24). Catalysed by beta-carotene 3-hydroxylase: LW136_02075.
Phoenicoxanthin <=> Astaxanthin. Phoenicoxanthin + 2 Reduced ferredoxin + H+ + Oxygen <=> Astaxanthin + 2 Oxidized ferredoxin + H2O (R07572, EC 1.14.15.24). Catalysed by beta-carotene 3-hydroxylase: LW136_02075.
Siroheme <=> 12,18-Didecarboxysiroheme. Siroheme <=> 12,18-Didecarboxysiroheme + 2 CO2 (R12000, EC 4.1.1.111). Catalysed by siroheme decarboxylase: LW136_03680, LW136_03685, LW136_03690, LW136_03695.
L-Arogenate <=> L-Phenylalanine. L-Arogenate <=> L-Phenylalanine + H2O + CO2 (R00691, EC 4.2.1.51). Catalysed by chorismate mutase / prephenate dehydratase: pheA.
3-Dehydroshikimate <=> 3,4-Dihydroxybenzoate. 3-Dehydroshikimate <=> 3,4-Dihydroxybenzoate + H2O (R01627, EC 4.2.1.118). Catalysed by 3-dehydroshikimate dehydratase: LW136_21290.
L-Glutamate + L-Cysteine => gamma-L-Glutamyl-L-cysteine. ATP + L-Glutamate + L-Cysteine <=> ADP + Orthophosphate + gamma-L-Glutamyl-L-cysteine (R00894, EC 6.3.2.2). Catalysed by glutamate---cysteine ligase: gshA (LW136_20835).
L-Histidine => Hercynine. L-Histidine + 3 S-Adenosyl-L-methionine + H+ <=> Hercynine + 3 S-Adenosyl-L-homocysteine (R01169, EC 2.1.1.44). Catalysed by L-histidine Nalpha-methyltransferase: egtD (LW136_08180).
trans,trans-Farnesyl diphosphate <=> di-trans,poly-cis-Undecaprenyl diphosphate. trans,trans-Farnesyl diphosphate + 8 Isopentenyl diphosphate <=> di-trans,poly-cis-Undecaprenyl diphosphate + 8 Diphosphate (R06447, EC 2.5.1.31). Catalysed by undecaprenyl diphosphate synthase: uppS (LW136_08620).
trans,trans-Farnesyl diphosphate <=> all-trans-Octaprenyl diphosphate. trans,trans-Farnesyl diphosphate + 5 Isopentenyl diphosphate <=> all-trans-Octaprenyl diphosphate + 5 Diphosphate (R09248, EC 2.5.1.90). Catalysed by octaprenyl-diphosphate synthase: LW136_17510.
Acyl-carrier protein + Malonyl-CoA <=> Malonyl-[acyl-carrier protein]. Malonyl-CoA + Acyl-carrier protein <=> CoA + Malonyl-[acyl-carrier protein] (R01626, EC 2.3.1.39). Catalysed by [acyl-carrier-protein] S-malonyltransferase: fabD (LW136_14740).
Acetyl-CoA <=> Malonyl-CoA. ATP + Acetyl-CoA + HCO3- <=> ADP + Orthophosphate + Malonyl-CoA (R00742, EC 6.4.1.2). Catalysed by acetyl-CoA carboxylase, biotin carboxylase subunit: accC (LW136_04875); acetyl-CoA carboxylase carboxyl transferase subunit alpha: LW136_08680; acetyl-CoA carboxylase carboxyl transferase subunit beta: accD (LW136_10140); acetyl-CoA carboxylase biotin carboxyl carrier protein: accB (LW136_04880).
Acetaldehyde <=> Acetate. Acetaldehyde + NAD+ + H2O <=> Acetate + NADH + H+ (R00710, EC 1.2.1.3). Catalysed by alcohol / (R,R)-butanediol / aldehyde dehydrogenase: LW136_02365.
Acetate <=> Acetyl-CoA. ATP + Acetate + CoA <=> AMP + Diphosphate + Acetyl-CoA (R00235, EC 6.2.1.1). Catalysed by acetyl-CoA synthetase: acs (LW136_09830).
Propanoyl-CoA + Acetyl-CoA <=> 2-Methylacetoacetyl-CoA. Propanoyl-CoA + Acetyl-CoA <=> CoA + 2-Methylacetoacetyl-CoA (R00927, EC 2.3.1.16). Catalysed by acetyl-CoA acyltransferase: fadA, LW136_14010.
cis-beta-D-Glucosyl-2-hydroxycinnamate <=> cis-2-Hydroxycinnamate. cis-beta-D-Glucosyl-2-hydroxycinnamate + H2O <=> cis-2-Hydroxycinnamate + D-Glucose (R04998, EC 3.2.1.21). Catalysed by beta-glucosidase: bglX (LW136_15305).
Acetaldehyde <=> Acetate. Acetaldehyde + NADP+ + H2O <=> Acetate + NADPH + H+ (R00711, EC 1.2.1.-). Catalysed by aldehyde dehydrogenase: LW136_02910, LW136_11710.
Malonyl-CoA <=> Dodecanoyl-[acyl-carrier protein]. Malonyl-CoA + Acetyl-CoA <=> Dodecanoyl-[acyl-carrier protein] (R11671). Catalysed by 3-oxoacyl-[acyl-carrier protein] reductase: LW136_05485, fabG (LW136_14735), fabG (LW136_19390); enoyl-[acyl-carrier protein] reductase I: fabI (LW136_12650); [acyl-carrier-protein] S-malonyltransferase: fabD.
4-Hydroxybenzoyl-CoA <=> 4-Hydroxybenzoate. 4-Hydroxybenzoyl-CoA + H2O <=> 4-Hydroxybenzoate + CoA (R01301, EC 3.1.2.23). Catalysed by 4-hydroxybenzoyl-CoA thioesterase: ybgC (LW136_15695).
L-Aspartate <=> Oxaloacetate. L-Aspartate + 2-Oxoglutarate <=> Oxaloacetate + L-Glutamate (R00355, EC 2.6.1.1). Catalysed by aspartate aminotransferase: LW136_03495.
Oxaloacetate <=> Phosphoenolpyruvate. ATP + Oxaloacetate <=> ADP + Phosphoenolpyruvate + CO2 (R00341, EC 4.1.1.49). Catalysed by phosphoenolpyruvate carboxykinase (ATP): LW136_20790.
Pyruvate <=> Phosphoenolpyruvate. ATP + Pyruvate + H2O <=> AMP + Phosphoenolpyruvate + Orthophosphate (R00199, EC 2.7.9.2). Catalysed by pyruvate, water dikinase: ppsA (LW136_11415).
Pyruvate <=> Phosphoenolpyruvate. ATP + Pyruvate <=> ADP + Phosphoenolpyruvate (R00200, EC 2.7.1.40). Catalysed by pyruvate kinase: pyk (LW136_16530).
Pyruvate <=> Acetyl-CoA. Pyruvate + CoA + NAD+ <=> Acetyl-CoA + CO2 + NADH + H+ (R00209, EC 1.2.1.104). Catalysed by pyruvate dehydrogenase E1 component: aceE (LW136_02165); dihydrolipoyl dehydrogenase: lpdA; pyruvate dehydrogenase E2 component (dihydrolipoyllysine-residue acetyltransferase): aceF (LW136_02160).
4-Coumarate <=> 4-Hydroxystyrene. 4-Coumarate <=> 4-Hydroxystyrene + CO2 (R02952, EC 4.1.1.102). Catalysed by flavin prenyltransferase: ubiX.
Sinapyl alcohol <=> Syringyl lignin (R03919, EC 1.11.1.21). Catalysed by catalase-peroxidase: katG (LW136_09180).
L-Tyrosine <=> 3-(4-Hydroxyphenyl)pyruvate. L-Tyrosine + 2-Oxoglutarate <=> 3-(4-Hydroxyphenyl)pyruvate + L-Glutamate (R00734, EC 2.6.1.1, 2.6.1.57, 2.6.1.9). Catalysed by aspartate aminotransferase: LW136_03495; histidinol-phosphate aminotransferase: hisC; aromatic-amino-acid transaminase: LW136_06195.
Coniferyl alcohol <=> Guaiacyl lignin (R02596, EC 1.11.1.21). Catalysed by catalase-peroxidase: katG.
4-Coumaryl alcohol <=> p-Hydroxyphenyl lignin (R04007, EC 1.11.1.21). Catalysed by catalase-peroxidase: katG.
all-trans-Neurosporene <=> beta-Zeacarotene (R04801, EC 5.5.1.19). Catalysed by lycopene beta-cyclase: crtY.
Dimethylallyl diphosphate <=> tRNA containing 6-isopentenyladenosine. Dimethylallyl diphosphate + tRNA adenine <=> Diphosphate + tRNA containing 6-isopentenyladenosine (R01122, EC 2.5.1.75). Catalysed by tRNA dimethylallyltransferase: miaA (LW136_02965).
Dimethylallyl diphosphate <=> 1-Hydroxy-2-methyl-2-butenyl 4-diphosphate. Dimethylallyl diphosphate + 2 Oxidized ferredoxin + H2O <=> 1-Hydroxy-2-methyl-2-butenyl 4-diphosphate + 2 Reduced ferredoxin + 2 H+ (R08210, EC 1.17.7.4). Catalysed by 4-hydroxy-3-methylbut-2-en-1-yl diphosphate reductase: ispH.
Menaquinone <=> Menaquinol. Menaquinone + H+ + NADH <=> Menaquinol + NAD+ (R02964, EC 1.6.5.2). Catalysed by NAD(P)H dehydrogenase (quinone): LW136_09060; NAD(P)H dehydrogenase (quinone): wrbA (LW136_10205), wrbA (LW136_15280), wrbA (LW136_15790).
2,3-Dihydroxybenzoate <=> Enterochelin. 6 ATP + 3 2,3-Dihydroxybenzoate + 3 L-Serine <=> Enterochelin + 6 AMP + 6 Diphosphate (R07644, EC 6.3.2.14). Catalysed by enterobactin synthetase component D / holo-[acyl-carrier protein] synthase: LW136_14020.
Phylloquinol <=> Phylloquinone. Phylloquinone + NADH + H+ <=> Phylloquinol + NAD+ (R03816, EC 1.6.5.2). Catalysed by NAD(P)H dehydrogenase (quinone): LW136_09060; NAD(P)H dehydrogenase (quinone): wrbA.
L-Valine <=> 3-Methyl-2-oxobutanoic acid. L-Valine + Pyruvate <=> 3-Methyl-2-oxobutanoic acid + L-Alanine (R01215, EC 2.6.1.66). Catalysed by alanine-synthesizing transaminase: LW136_14315.
L-Valine <=> 3-Methyl-2-oxobutanoic acid. L-Valine + H2O + NAD+ <=> 3-Methyl-2-oxobutanoic acid + Ammonia + NADH + H+ (R01434, EC 1.4.1.9). Catalysed by leucine dehydrogenase: LW136_18345.
L-Isoleucine <=> (S)-3-Methyl-2-oxopentanoic acid. L-Isoleucine + NAD+ + H2O <=> (S)-3-Methyl-2-oxopentanoic acid + Ammonia + NADH + H+ (R02196, EC 1.4.1.9). Catalysed by leucine dehydrogenase: LW136_18345.
2-Oxoglutarate <=> Succinyl-CoA. 2-Oxoglutarate + CoA + NAD+ <=> Succinyl-CoA + CO2 + NADH + H+ (R08549, EC 1.2.1.105). Catalysed by 2-oxoglutarate dehydrogenase E1 component: LW136_10555; dihydrolipoyl dehydrogenase: lpdA; 2-oxoglutarate dehydrogenase E2 component (dihydrolipoamide succinyltransferase): odhB (LW136_10560).
L-Glutamate <=> 2-Oxoglutarate. 2 L-Glutamate + NADP+ <=> L-Glutamine + 2-Oxoglutarate + NADPH + H+ (R00114, EC 1.4.1.13). Catalysed by glutamate synthase (NADPH) large chain: gltB (LW136_19430); glutamate synthase (NADPH) small chain: LW136_19425.
L-Glutamate <=> L-Glutamyl 5-phosphate. ATP + L-Glutamate <=> ADP + L-Glutamyl 5-phosphate (R00239, EC 2.7.2.11). Catalysed by glutamate 5-kinase: proB (LW136_17490).
L-Glutamate <=> N-Acetyl-L-glutamate. Acetyl-CoA + L-Glutamate <=> CoA + N-Acetyl-L-glutamate (R00259, EC 2.3.1.1). Catalysed by glutamate N-acetyltransferase / amino-acid N-acetyltransferase: argJ (LW136_05400); amino-acid N-acetyltransferase: argA (LW136_20840).
N-Acetyl-L-glutamate <=> N-Acetyl-L-glutamate 5-phosphate. ATP + N-Acetyl-L-glutamate <=> ADP + N-Acetyl-L-glutamate 5-phosphate (R02649, EC 2.7.2.8). Catalysed by acetylglutamate kinase: argB (LW136_19905).
L-Glutamate + L-Aspartate 4-semialdehyde <=> 2-Oxoglutarate + L-2,4-Diaminobutanoate (R06977, EC 2.6.1.76). Catalysed by diaminobutyrate-2-oxoglutarate transaminase: ectB (LW136_21405).
Uroporphyrinogen I <=> Coproporphyrinogen I. Uroporphyrinogen I <=> Coproporphyrinogen I + 4 CO2 (R04972, EC 4.1.1.37). Catalysed by uroporphyrinogen decarboxylase: hemE.
Heme <=> Heme O. Heme + H2O + trans,trans-Farnesyl diphosphate <=> Heme O + Diphosphate (R07411, EC 2.5.1.141). Catalysed by heme o synthase: cyoE (LW136_22385).
Heme O <=> Heme A. Heme O + H2O + 2 Acceptor <=> Heme A + 2 Reduced acceptor (R07412, EC 1.17.99.9). Catalysed by heme a synthase: LW136_22380.
Heme <=> Biliverdin-IX-delta. Heme + 3 Reduced acceptor + 3 Oxygen <=> Biliverdin-IX-delta + CO + Fe2+ + 3 Acceptor + 3 H2O (R11816, EC 1.14.99.58). Catalysed by heme oxygenase (biliverdin-IX-beta and delta-forming): LW136_05490.
3-Phospho-D-glycerate <=> 3-Phospho-D-glyceroyl phosphate. ATP + 3-Phospho-D-glycerate <=> ADP + 3-Phospho-D-glyceroyl phosphate (R01512, EC 2.7.2.3). Catalysed by phosphoglycerate kinase: LW136_01685.
3-Phospho-D-glycerate <=> 3-Phosphonooxypyruvate. 3-Phospho-D-glycerate + NAD+ <=> 3-Phosphonooxypyruvate + NADH + H+ (R01513, EC 1.1.1.95). Catalysed by D-3-phosphoglycerate dehydrogenase / 2-oxoglutarate reductase: serA (LW136_20250).
L-Serine <=> Pyruvate. L-Serine <=> Pyruvate + Ammonia (R00220, EC 4.3.1.17, 4.3.1.19). Catalysed by L-serine dehydratase: LW136_03515; threonine dehydratase: ilvA (LW136_20215).
L-Serine <=> O-Phospho-L-serine. O-Phospho-L-serine + H2O <=> L-Serine + Orthophosphate (R00582, EC 3.1.3.3). Catalysed by phosphoserine phosphatase: serB (LW136_02360); phosphoserine / homoserine phosphotransferase: thrH.
O-Phospho-L-serine <=> 3-Phosphonooxypyruvate. O-Phospho-L-serine + 2-Oxoglutarate <=> 3-Phosphonooxypyruvate + L-Glutamate (R04173, EC 2.6.1.52). Catalysed by phosphoserine aminotransferase: serC (LW136_11685), serC (LW136_13065).
L-Homocysteine <=> L-Methionine. 5-Methyltetrahydrofolate + L-Homocysteine <=> Tetrahydrofolate + L-Methionine (R00946, EC 2.1.1.13). Catalysed by 5-methyltetrahydrofolate--homocysteine methyltransferase: metH (LW136_12465).
2-(2'-Methylthio)ethylmalic acid <=> 3-(2'-Methylthio)ethylmalic acid (R08620, EC 4.2.1.170). Catalysed by 3-isopropylmalate/(R)-2-methylmalate dehydratase large subunit: leuC.
2-Oxo-5-methylthiopentanoic acid <=> Homomethionine. 2-Oxo-5-methylthiopentanoic acid + L-Amino acid <=> Homomethionine + 2-Oxo acid (R08622, EC 2.6.1.-). Catalysed by branched-chain amino acid aminotransferase: ilvE.
L-Homocysteine <=> L-Methionine. 5-Methyltetrahydropteroyltri-L-glutamate + L-Homocysteine <=> Tetrahydropteroyltri-L-glutamate + L-Methionine (R04405, EC 2.1.1.14). Catalysed by 5-methyltetrahydropteroyltriglutamate--homocysteine methyltransferase: metE (LW136_15915).
D-Glycerate <=> 2-Phospho-D-glycerate. D-Glycerate + ATP <=> 2-Phospho-D-glycerate + ADP (R08572, EC 2.7.1.165). Catalysed by glycerate 2-kinase: LW136_05635.
2-Phospho-D-glycerate <=> Phosphoenolpyruvate. 2-Phospho-D-glycerate <=> Phosphoenolpyruvate + H2O (R00658, EC 4.2.1.11). Catalysed by enolase 1/2/3: eno (LW136_08700).
2-Phospho-D-glycerate <=> 3-Phospho-D-glycerate (R01518, EC 5.4.2.12). Catalysed by 2,3-bisphosphoglycerate-independent phosphoglycerate mutase: gpmI (LW136_00875).
Ammonia <=> L-Glutamine. L-Glutamine + H2O <=> L-Glutamate + Ammonia (R00256, EC 3.5.1.2, 6.3.5.5). Catalysed by glutaminase: glsB (LW136_21355); carbamoyl-phosphate synthase large subunit: carB; carbamoyl-phosphate synthase small subunit: carA.
L-Proline <=> (S)-1-Pyrroline-5-carboxylate. L-Proline + NAD+ <=> (S)-1-Pyrroline-5-carboxylate + NADH + H+ (R01248, EC 1.5.1.2). Catalysed by pyrroline-5-carboxylate reductase: proC (LW136_01450).
L-Proline <=> (S)-1-Pyrroline-5-carboxylate. L-Proline + NADP+ <=> (S)-1-Pyrroline-5-carboxylate + NADPH + H+ (R01251, EC 1.5.1.2). Catalysed by pyrroline-5-carboxylate reductase: proC.
L-Proline <=> (S)-1-Pyrroline-5-carboxylate. L-Proline + Quinone <=> (S)-1-Pyrroline-5-carboxylate + Hydroquinone (R01253, EC 1.5.5.2). Catalysed by RHH-type transcriptional regulator, proline utilization regulon repressor / proline dehydrogenase / delta 1-pyrroline-5-carboxylate dehydrogenase: putA (LW136_07030).
ATP + Glycerol <=> ADP + sn-Glycerol 3-phosphate (R00847, EC 2.7.1.30). Catalysed by glycerol kinase: glpK (LW136_08935).
Links Triacylglycerol and 1,2-Diacyl-sn-glycerol. Triacylglycerol + H2O <=> 1,2-Diacyl-sn-glycerol + Fatty acid (R02250, EC 3.1.1.3). Catalysed by triacylglycerol lipase: lipA (LW136_11295).
CDP-diacylglycerol <=> Phosphatidylserine. CDP-diacylglycerol + L-Serine <=> CMP + Phosphatidylserine (R01800, EC 2.7.8.8). Catalysed by CDP-diacylglycerol---serine O-phosphatidyltransferase: pssA (LW136_04970).
Phosphatidylserine <=> Phosphatidylethanolamine. Phosphatidylserine <=> Phosphatidylethanolamine + CO2 (R02055, EC 4.1.1.65). Catalysed by phosphatidylserine decarboxylase: asd (LW136_02380).
